One subsystem of AGORA2 Capnocytophaga sp oral taxon 335 str F0486, a genome-scale metabolic model of Capnocytophaga sp oral taxon 335 str F0486, version 2.01: 9 reactions and 6 genes.

1. 1,4-beta-D-Glucan glucohydrolase, EC 3.2.1.21
   cellobiose + Water → 2 D-glucose  (cytosol)
   Genes: HMPREF1320_RS09465

2. beta-glucosidase (methyl-alpha-D-glucoside), EC 3.2.1.21
   Water + alpha-Methyl-D-glucoside ⇌ D-glucose + methanol  (cytosol)
   Genes: HMPREF1320_RS09465

3. beta-glucosidase, EC 3.2.1.21
   Water + beta-Methylglucoside ⇌ D-glucose + methanol  (cytosol)
   Genes: HMPREF1320_RS09465

4. Maltose phosphorylase, EC 2.4.1.8
   Maltose + hydrogenphosphate ⇌ beta D-Glucose 1-phosphate + D-glucose  (cytosol)
   Genes: HMPREF1320_RS09880 and HMPREF1320_RS09880

5. alpha,alpha-Trehalose:orthophosphate beta-D-glucosyltransferase, EC 2.4.1.64
   hydrogenphosphate + Trehalose ⇌ beta D-Glucose 1-phosphate + D-glucose  (cytosol)
   Genes: HMPREF1320_RS09880 and HMPREF1320_RS09880

6. beta-fructofuranosidase, EC 3.2.1.26
   Water + Sucrose 6-phosphate → D-Fructose + D-Glucose 6-phosphate  (cytosol)
   Genes: HMPREF1320_RS06745

7. glycogen phosphorylase
   Glycogen + hydrogenphosphate → D-Glucose 1-phosphate  (cytosol)
   Genes: HMPREF1320_RS05215

8. Glucose-1-phosphate cytidylyltransferase (EC 2.7.7.33)
   CTP + D-Glucose 1-phosphate + proton ⇌ CDPglucose + Diphosphate  (cytosol)
   Genes: HMPREF1320_RS01795

9. Alpha-Glucosidase, EC 3.2.1.20
   Water + Maltose → 2 D-glucose  (cytosol)
   Genes: HMPREF1320_RS10405

Genes: HMPREF1320_RS09465, HMPREF1320_RS06745, HMPREF1320_RS01795, HMPREF1320_RS05215, HMPREF1320_RS10405, HMPREF1320_RS09880

Subsystem: Starch and sucrose metabolism